1867846.3 (emmamglass/ProbioticsAndWomensHealth): Transport
Organism: Legionella clemsonensis
37 reactions.
The model file names no subsystems; reactions are grouped by the subsystem or pathway that their identifiers have in BiGG, VMH, KEGG or MetaCyc, so a group may be only a fragment of its pathway.

- H2O [extracellular] + Thiamin [extracellular] + ATP [cytosol] => ADP [cytosol] + Phosphate [cytosol] + H+ [cytosol] + Thiamin [cytosol]. thiamine transport via ABC system (periplasm) (EC 7.6.2.p), no gene assigned.
- BIOT [extracellular] + H2O [extracellular] + ATP [cytosol] => ADP [cytosol] + Phosphate [cytosol] + H+ [cytosol] + BIOT [cytosol]. Biotin ABC transporter, no gene assigned.
- Folate [extracellular] <=> Folate [cytosol]. Folate Transport (Plasma Membrane), no gene assigned.
- Oxaloacetate [extracellular] + H+ [extracellular] + Citrate [extracellular] <=> Oxaloacetate [cytosol] + H+ [cytosol] + Citrate [cytosol]. JM_Cre_733, no gene assigned.
- L-Tyrosine [extracellular] <=> L-Tyrosine [cytosol]. L-tyrosine transport via diffusion (extracellular to periplasm), no gene assigned.
- Riboflavin [extracellular] <=> Riboflavin [cytosol]. Riboflavin permease, no gene assigned.
- Ca2+ [extracellular] + H2O [extracellular] + ATP [cytosol] <=> Ca2+ [cytosol] + ADP [cytosol] + Phosphate [cytosol] + H+ [cytosol]. calcium efflux  via ABC system (EC 3.6.3.-, 3.6.3.8, 7.2.2.h), no gene assigned.
- 2 NADPH [cytosol] + O2 [cytosol] + 14 H+ [cytosol] => 2 H2O [extracellular] + 2 NADP [cytosol] + 12 H+ [extracellular]. Light_rxn_1, no gene assigned.
- 2 Na+ [extracellular] + Oxaloacetate [extracellular] + H+ [extracellular] <=> 2 Na+ [cytosol] + CO2 [cytosol] + Pyruvate [cytosol]. Oxaloacetate Decarboxylase (na pump), no gene assigned.
- D-glucose-6-phosphate [extracellular] + 2 Phosphate [extracellular] <=> 2 Phosphate [cytosol] + D-glucose-6-phosphate [cytosol]. Glucose-6-phosphate transport via phosphate antiport, no gene assigned.
- H+ [extracellular] + D-glucose-6-phosphate [extracellular] <=> H+ [cytosol] + D-glucose-6-phosphate [cytosol]. D-Glucose 6-phosphate transport via proton symport, no gene assigned.
- 2 H+ [extracellular] + 2 L-Cysteine [extracellular] <=> 2 H+ [cytosol] + 2 L-Cysteine [cytosol]. Cotransport of L-cysteine and H+, no gene assigned.
- Adenosine [extracellular] <=> Adenosine [cytosol]. adenosine transport via diffusion (extracellular to periplasm), no gene assigned.
- H2O [extracellular] + ATP [cytosol] + L-Tryptophan [extracellular] => ADP [cytosol] + Phosphate [cytosol] + L-Tryptophan [cytosol] + H+ [cytosol]. Nonpolar-Amino-Acid-Transporting Atpase (EC 3.6.3.22), no gene assigned.
- Pyridoxol [extracellular] + H2O [cytosol] + ATP [cytosol] => ADP [cytosol] + Phosphate [cytosol] + H+ [cytosol] + Pyridoxol [cytosol]. Pyridoxine active transporter, no gene assigned.
- Co2+ [extracellular] + H2O [extracellular] + ATP [cytosol] <=> ADP [cytosol] + Phosphate [cytosol] + H+ [cytosol] + Co2+ [cytosol]. Rxnbwi-115367.Ce, no gene assigned.
- 2 H+ [extracellular] + 2 L-Leucine [extracellular] <=> 2 H+ [cytosol] + 2 L-Leucine [cytosol]. Cotransport of L-leucine and H+, no gene assigned.
- PAN [extracellular] <=> PAN [cytosol]. Pantothenate transport via diffusion (extracellular to periplasm), no gene assigned.
- 2 L-Methionine [extracellular] + 2 H+ [extracellular] <=> 2 L-Methionine [cytosol] + 2 H+ [cytosol]. Cotransport of L-methionine and H+, no gene assigned.
- 2 Cl- [extracellular] + H+ [extracellular] <=> H+ [cytosol] + 2 Cl- [cytosol]. Chloride/Proton Antiport, no gene assigned.
- 2 L-Phenylalanine [extracellular] + 2 H+ [extracellular] <=> 2 L-Phenylalanine [cytosol] + 2 H+ [cytosol]. Cotransport of L-phenylalanine and H+, no gene assigned.
- H2O [extracellular] + ATP [cytosol] + L-Tyrosine [extracellular] => ADP [cytosol] + Phosphate [cytosol] + H+ [cytosol] + L-Tyrosine [cytosol]. ATP phosphohydrolase (polar-amino-acid-importing) (EC 3.6.3.21), no gene assigned.
- L-Valine [extracellular] + H2O [extracellular] + ATP [cytosol] => ADP [cytosol] + Phosphate [cytosol] + H+ [cytosol] + L-Valine [cytosol]. Nonpolar-Amino-Acid-Transporting Atpase (EC 3.6.3.22), no gene assigned.
- Mn2+ [extracellular] <=> Mn2+ [cytosol]. manganese transport in via permease (no H+), no gene assigned.
- Mg [extracellular] <=> Mg [cytosol]. magnesium transport in/out via permease (no H+) (EC 1.A.35.-.-), no gene assigned.
- 2 H+ [extracellular] + 2 L-Histidine [extracellular] <=> 2 H+ [cytosol] + 2 L-Histidine [cytosol]. Cotransport of L-histidine and H+, no gene assigned.
- H+ [extracellular] + L-Asparagine [extracellular] <=> H+ [cytosol] + L-Asparagine [cytosol]. Trans-Rxnbwi-115637.Ce.Maizeexp.Asn_Asn, no gene assigned.
- D-Glucose [extracellular] + Phosphoenolpyruvate [cytosol] => Pyruvate [cytosol] + D-glucose-6-phosphate [cytosol]. D-Glucose Transport Via Pep:Pyr Pts, no gene assigned.
- L-Glutamate [extracellular] + L-Aspartate [extracellular] <=> L-Glutamate [cytosol] + L-Aspartate [cytosol]. aspartate-glutamate peroxisomal shuttle, no gene assigned.
- L-Glutamate [extracellular] + L-Proline [extracellular] <=> L-Glutamate [cytosol] + L-Proline [cytosol]. -, no gene assigned.
- 2 Glycine [extracellular] + 2 H+ [extracellular] <=> 2 Glycine [cytosol] + 2 H+ [cytosol]. Cotransport of L-glycine and H+, no gene assigned.
- 2 L-Alanine [extracellular] + 2 H+ [extracellular] <=> 2 L-Alanine [cytosol] + 2 H+ [cytosol]. Cotransport of L-alanine and H+, no gene assigned.
- L-Isoleucine [extracellular] + Na+ [extracellular] <=> L-Isoleucine [cytosol] + Na+ [cytosol]. L-Isoleucine Transport In Via Sodium Symport, no gene assigned.
- 2 L-Serine [extracellular] + 2 H+ [extracellular] <=> 2 L-Serine [cytosol] + 2 H+ [cytosol]. Cotransport of L-serine and H+, no gene assigned.
- H+ [extracellular] + L-Threonine [extracellular] <=> H+ [cytosol] + L-Threonine [cytosol]. Trans-Rxnbwi-115637.Ce.Maizeexp.Thr_Thr, no gene assigned.
- L-Arginine [extracellular] + L-Glutamine [extracellular] <=> L-Arginine [cytosol] + L-Glutamine [cytosol]. sodium independent glutamine/arginine exchange, no gene assigned.
- L-Lysine [extracellular] + H+ [extracellular] <=> L-Lysine [cytosol] + H+ [cytosol]. L-Lysine Transport Out Via Proton Antiport Reversible, no gene assigned.